NAD metabolism in Helicobacter pylori Hp M3
Subsystem of AGORA2 Helicobacter pylori Hp M3, a genome-scale metabolic model of Helicobacter pylori Hp M3, version 2.01. It holds 15 reactions and 12 genes.
Reactions are grouped by the subsystem they have in other AGORA2 strains.

1. L-aspartate oxidase (ASPO5), EC 1.4.3.16
   L-aspartate + Fumarate => H+ + Iminoaspartate + Succinate  (cytoplasm)

2. quinolinate synthase (QULNS), EC 4.1.99.-
   Dihydroxyacetone phosphate + Iminoaspartate => 2 H2O + phosphate + quinolinate(2-)  (cytoplasm)
   Genes: 992119.3.1603.peg

3. Nicotinate-Nucleotide Diphosphorylase (Carboxylating) (NNDPR), EC 2.4.2.19
   2 H+ + 5-Phospho-alpha-D-ribose 1-diphosphate + quinolinate(2-) => CO2 + Nicotinate D-ribonucleotide + Diphosphate  (cytoplasm)
   Genes: 992119.3.1602.peg

4. Nicotinate-Nucleotide Adenylyltransferase (NNATr), EC 2.7.7.1, 2.7.7.18
   ATP + H+ + Nicotinate D-ribonucleotide => Deamino-NAD+ + Diphosphate  (cytoplasm)
   Genes: 992119.3.1565.peg

5. NAD synthase (nh3) (NADS1), EC 6.3.1.5, 6.3.5.1
   ATP + Deamino-NAD+ + Ammonium => AMP + H+ + NAD+ + Diphosphate  (cytoplasm)
   Genes: 992119.3.530.peg

6. Deamino-NAD+ Nucleotidohydrolase (r0584), EC 3.6.1.9
   Deamino-NAD+ + H2O <=> AMP + 2 H+ + Nicotinate D-ribonucleotide  (cytoplasm)
   Genes: WP_000708897.1

7. Nicotinate-nucleotide dimethylbenzimidazole phosphoribosyltransferase (NNDMBRT), EC 2.4.2.21
   5,6-Dimethylbenzimidazole + Nicotinate D-ribonucleotide => N1-(5-Phospho-alpha-D-ribosyl)-5,6-dimethylbenzimidazole + H+ + Nicotinate  (cytoplasm)

8. NAPRTase (NAPRT), EC 2.4.2.11
   H+ + Nicotinate + 5-Phospho-alpha-D-ribose 1-diphosphate => Nicotinate D-ribonucleotide + Diphosphate  (cytoplasm)
   Genes: WP_000559397.1

9. nucleotide phosphatase (NP1_r), EC 2.4.2.1
   H+ + Nicotinate + alpha-D-Ribose 1-phosphate <=> Nicotinate D-ribonucleoside + phosphate  (cytoplasm)
   Genes: AYS18_RS06685 or WP_000187718.1 or WP_000725468.1

10. NAD diphosphatase (NADDP), EC 3.6.1.22, 3.6.1.9
   H2O + NAD+ => AMP + 2 H+ + NMN  (cytoplasm)
   Genes: WP_000708897.1

11. nicotinamide-nucleotide adenylyltransferase (NMNAT), EC 2.7.7.1, 2.7.7.18
   ATP + H+ + NMN => NAD+ + Diphosphate  (cytoplasm)
   Genes: AYS18_RS07515

12. NMN phosphatase (NMNPH), EC 3.1.3.2
   ADP + H+ + NMN => ATP + N-Ribosylnicotinamide  (cytoplasm)
   Genes: AYS18_RS02645

13. Purine-Nucleoside Phosphorylase (PNP), EC 2.4.2.-, 2.4.2.1
   phosphate + N-Ribosylnicotinamide <=> H+ + Nicotinamide + alpha-D-Ribose 1-phosphate  (cytoplasm)
   Genes: AYS18_RS06685 or WP_000187718.1 or WP_000725468.1

14. NAD Kinase (NADK), EC 2.7.1.23
   ATP + NAD+ => ADP + H+ + NADP+  (cytoplasm)
   Genes: AYS18_RS00560

15. NAD kinase (dTTP) (NADK2), EC 2.7.1.23
   dTTP + NAD+ => dTDP + H+ + NADP+  (cytoplasm)
   Genes: AYS18_RS00560